Pathway: Biosynthesis of cofactors - Flavobacterium psychrophilum JIP02/86
KEGG pathway fps01240
Organism: Flavobacterium psychrophilum JIP02/86 (Prokaryotes > Bacteria > Bacteroidota > Flavobacterium)
Genes are placed on KEGG's reference pathway by orthology. The organism may not use every step.
Class: Pathway map

Heme biosynthesis, plants and bacteria, glutamate => heme (module M00121, complete in this genome)
(1) L-Glutamate => L-Glutamyl-tRNA(Glu). tRNA(Glu) + L-Glutamate + ATP <=> L-Glutamyl-tRNA(Glu) + Diphosphate + AMP (R05578, EC 6.1.1.17). Catalysed by glutamyl-tRNA synthetase: gltX (FP2499).
(2) L-Glutamyl-tRNA(Glu) => (S)-4-Amino-5-oxopentanoate. L-Glutamyl-tRNA(Glu) + NADPH + H+ <=> (S)-4-Amino-5-oxopentanoate + tRNA(Glu) + NADP+ (R04109, EC 1.2.1.70). Catalysed by glutamyl-tRNA reductase: hemA (FP0044).
(3) (S)-4-Amino-5-oxopentanoate => 5-Aminolevulinate. 5-Aminolevulinate <=> (S)-4-Amino-5-oxopentanoate (R02272, EC 5.4.3.8). Catalysed by glutamate-1-semialdehyde 2,1-aminomutase: hemL (FP1204).
(4) 5-Aminolevulinate => Porphobilinogen. 2 5-Aminolevulinate <=> Porphobilinogen + 2 H2O (R00036, EC 4.2.1.24). Catalysed by porphobilinogen synthase: hemB (FP0035).
(5) Porphobilinogen => Hydroxymethylbilane. 4 Porphobilinogen + H2O <=> Hydroxymethylbilane + 4 Ammonia (R00084, EC 2.5.1.61). Catalysed by hydroxymethylbilane synthase: hemC (FP0043).
(6) Hydroxymethylbilane => Uroporphyrinogen III. Hydroxymethylbilane <=> Uroporphyrinogen III + H2O (R03165, EC 4.2.1.75). Catalysed by uroporphyrinogen-III synthase: hemD (FP0042), FP0182.
(7) Uroporphyrinogen III => Coproporphyrinogen III. Uroporphyrinogen III <=> Coproporphyrinogen III + 4 CO2 (R03197, EC 4.1.1.37). Catalysed by uroporphyrinogen decarboxylase: hemE (FP0041).
(8) Coproporphyrinogen III => Protoporphyrinogen IX. Coproporphyrinogen III + Oxygen <=> Protoporphyrinogen IX + 2 CO2 + 2 H2O (R03220, EC 1.3.3.3). Catalysed by coproporphyrinogen III oxidase: hemF (FP0037). Alternatively: Coproporphyrinogen III + 2 S-Adenosyl-L-methionine <=> Protoporphyrinogen IX + 2 CO2 + 2 L-Methionine + 2 5'-Deoxyadenosine (R06895, EC 1.3.98.3). Catalysed by oxygen-independent coproporphyrinogen III oxidase: hemN (FP1163).
(9) Protoporphyrinogen IX => Protoporphyrin. Protoporphyrinogen IX + 3 Acceptor <=> Protoporphyrin + 3 Reduced acceptor (R12605, EC 1.3.99.-). Catalysed by protoporphyrinogen IX oxidase: FP0047.
(10) Protoporphyrin => Heme. Protoporphyrin + Fe2+ <=> Heme + 2 H+ (R00310, EC 4.98.1.1). Catalysed by protoporphyrin/coproporphyrin ferrochelatase: hemH (FP0046).

Pyrimidine ribonucleotide biosynthesis, UMP => UDP/UTP,CDP/CTP (module M00052, complete in this genome)
(1) UMP <=> UDP. ATP + UMP <=> ADP + UDP (R00158, EC 2.7.4.22). Catalysed by uridylate kinase: pyrH (FP0435).
(2) UDP <=> UTP. ATP + UDP <=> ADP + UTP (R00156, EC 2.7.4.6). Catalysed by nucleoside-diphosphate kinase: ndk (FP1409).
(3) UTP => CTP. ATP + UTP + Ammonia <=> ADP + Orthophosphate + CTP (R00571, EC 6.3.4.2). Catalysed by CTP synthase: pyrG (FP1899). Alternatively: ATP + UTP + L-Glutamine + H2O <=> ADP + Orthophosphate + CTP + L-Glutamate (R00573, EC 6.3.4.2). Catalysed by CTP synthase: pyrG.
(4) CTP <=> CDP. ATP + CDP <=> ADP + CTP (R00570, EC 2.7.4.6). Catalysed by nucleoside-diphosphate kinase: ndk.

Pantothenate biosynthesis, valine/L-aspartate => pantothenate (module M00119, complete in this genome)
(1) L-Valine <=> 3-Methyl-2-oxobutanoic acid. L-Valine + 2-Oxoglutarate <=> 3-Methyl-2-oxobutanoic acid + L-Glutamate (R01214, EC 2.6.1.42). Catalysed by branched-chain amino acid aminotransferase: ilvE (FP0450), FP1741, FP2006.
(2) 3-Methyl-2-oxobutanoic acid => 2-Dehydropantoate. 5,10-Methylenetetrahydrofolate + 3-Methyl-2-oxobutanoic acid + H2O <=> Tetrahydrofolate + 2-Dehydropantoate (R01226, EC 2.1.2.11). Catalysed by 3-methyl-2-oxobutanoate hydroxymethyltransferase: panB1 (FP0885), panB2 (FP1580).
(3) 2-Dehydropantoate => (R)-Pantoate. (R)-Pantoate + NADP+ <=> 2-Dehydropantoate + NADPH + H+ (R02472, EC 1.1.1.169). Catalysed by 2-dehydropantoate 2-reductase: panE (FP1582).
(4) New starting compound: L-Aspartate => beta-Alanine. L-Aspartate <=> beta-Alanine + CO2 (R00489, EC 4.1.1.11). Catalysed by aspartate 1-decarboxylase: panD (FP0107).
(5) (R)-Pantoate + beta-Alanine => Pantothenate. ATP + (R)-Pantoate + beta-Alanine <=> AMP + Diphosphate + Pantothenate (R02473, EC 6.3.2.1). Catalysed by pantoate--beta-alanine ligase: panC (FP0108).

Coenzyme A biosynthesis, pantothenate => CoA (module M00120, complete in this genome)
(1) Pantothenate => D-4'-Phosphopantothenate. ATP + Pantothenate <=> ADP + D-4'-Phosphopantothenate (R03018, EC 2.7.1.33). Catalysed by type III pantothenate kinase: FP2434.
(2) D-4'-Phosphopantothenate => (R)-4'-Phosphopantothenoyl-L-cysteine. CTP + D-4'-Phosphopantothenate + L-Cysteine <=> CMP + Diphosphate + (R)-4'-Phosphopantothenoyl-L-cysteine (R04231, EC 6.3.2.5). Catalysed by phosphopantothenoylcysteine decarboxylase / phosphopantothenate---cysteine ligase: coaBC (FP1839).
(3) (R)-4'-Phosphopantothenoyl-L-cysteine => Pantetheine 4'-phosphate. (R)-4'-Phosphopantothenoyl-L-cysteine <=> Pantetheine 4'-phosphate + CO2 (R03269, EC 4.1.1.36). Catalysed by phosphopantothenoylcysteine decarboxylase / phosphopantothenate---cysteine ligase: coaBC.
(4) Pantetheine 4'-phosphate => Dephospho-CoA. ATP + Pantetheine 4'-phosphate <=> Diphosphate + Dephospho-CoA (R03035, EC 2.7.7.3). Catalysed by pantetheine-phosphate adenylyltransferase: coaD (FP0654).
(5) Dephospho-CoA => CoA. ATP + Dephospho-CoA <=> ADP + CoA (R00130, EC 2.7.1.24). Catalysed by dephospho-CoA kinase: coaE (FP1828).

Biotin biosynthesis, pimeloyl-ACP/CoA => biotin (module M00123, complete in this genome)
(1) Pimeloyl-[acyl-carrier protein] => 8-Amino-7-oxononanoate. Pimeloyl-[acyl-carrier protein] + L-Alanine <=> 8-Amino-7-oxononanoate + Acyl-carrier protein + CO2 (R10124, EC 2.3.1.47). Catalysed by 8-amino-7-oxononanoate synthase: bioF (FP0119).
(2) New starting compound: Pimeloyl-CoA => 8-Amino-7-oxononanoate. Pimeloyl-CoA + L-Alanine <=> 8-Amino-7-oxononanoate + CoA + CO2 (R03210, EC 2.3.1.47). Catalysed by 8-amino-7-oxononanoate synthase: bioF.
(3) 8-Amino-7-oxononanoate => 7,8-Diaminononanoate. S-Adenosyl-L-methionine + 8-Amino-7-oxononanoate <=> S-Adenosyl-4-methylthio-2-oxobutanoate + 7,8-Diaminononanoate (R03231, EC 2.6.1.62). Catalysed by adenosylmethionine---8-amino-7-oxononanoate aminotransferase: bioA (FP2328).
(4) 7,8-Diaminononanoate => Dethiobiotin. ATP + 7,8-Diaminononanoate + CO2 <=> ADP + Orthophosphate + Dethiobiotin (R03182, EC 6.3.3.3). Catalysed by dethiobiotin synthetase: bioD (FP2329).
(5) Dethiobiotin => Biotin. Dethiobiotin + Sulfur donor + 2 S-Adenosyl-L-methionine + 2 e- + 2 H+ <=> Biotin + 2 L-Methionine + 2 5'-Deoxyadenosine (R01078, EC 2.8.1.6). Catalysed by biotin synthase: bioB (FP0234).

Adenine ribonucleotide biosynthesis, IMP => ADP,ATP (module M00049, complete in this genome)
(1) IMP => N6-(1,2-Dicarboxyethyl)-AMP. GTP + IMP + L-Aspartate <=> GDP + Orthophosphate + N6-(1,2-Dicarboxyethyl)-AMP (R01135, EC 6.3.4.4). Catalysed by adenylosuccinate synthase: purA (FP1902).
(2) N6-(1,2-Dicarboxyethyl)-AMP => AMP. N6-(1,2-Dicarboxyethyl)-AMP <=> Fumarate + AMP (R01083, EC 4.3.2.2). Catalysed by adenylosuccinate lyase: purB (FP1805).
(3) AMP => ADP. ATP + AMP <=> 2 ADP (R00127, EC 2.7.4.3). Catalysed by adenylate kinase: adk (FP1359).
(4) ADP => ATP. ATP + NDP <=> ADP + Nucleoside triphosphate (R00331, EC 2.7.4.6). Catalysed by nucleoside-diphosphate kinase: ndk.

Lipoic acid biosynthesis, plants and bacteria, octanoyl-ACP => dihydrolipoyl-E2/H (module M00881, complete in this genome)
(1) Octanoyl-[acp] => [Lipoyl-carrier protein E2]-N6-octanoyl-L-lysine. Octanoyl-[acp] + Lipoyl-carrier protein E2 <=> [Lipoyl-carrier protein E2]-N6-octanoyl-L-lysine + Acyl-carrier protein (R12427, EC 2.3.1.181). Catalysed by lipoyl(octanoyl) transferase: lipB (FP1201).
(2) [Lipoyl-carrier protein E2]-N6-octanoyl-L-lysine => Enzyme N6-(dihydrolipoyl)lysine. [Lipoyl-carrier protein E2]-N6-octanoyl-L-lysine + [Fe-S] cluster scaffold protein carrying a [4Fe-4S]2+ cluster + 2 S-Adenosyl-L-methionine + 2 Reduced [2Fe-2S] ferredoxin + 8 H+ <=> Enzyme N6-(dihydrolipoyl)lysine + [Fe-S] cluster scaffold protein + 2 Hydrogen sulfide + 4 Fe2+ + 2 L-Methionine + 2 5'-Deoxyadenosine + 2 Oxidized [2Fe-2S] ferredoxin (R12423, EC 2.8.1.8). Catalysed by lipoyl synthase: lipA (FP1469).
(3) From the substrate of step 1: Octanoyl-[acp] => [Glycine cleavage system H]-N6-octanoyl-L-lysine. Octanoyl-[acp] + Glycine cleavage system H <=> [Glycine cleavage system H]-N6-octanoyl-L-lysine + Acyl-carrier protein (R12428, EC 2.3.1.181). Catalysed by lipoyl(octanoyl) transferase: lipB.
(4) [Glycine cleavage system H]-N6-octanoyl-L-lysine => Dihydrolipoylprotein. [Glycine cleavage system H]-N6-octanoyl-L-lysine + [Fe-S] cluster scaffold protein carrying a [4Fe-4S]2+ cluster + 2 S-Adenosyl-L-methionine + 2 Reduced [2Fe-2S] ferredoxin + 8 H+ <=> Dihydrolipoylprotein + [Fe-S] cluster scaffold protein + 2 Hydrogen sulfide + 4 Fe2+ + 2 L-Methionine + 2 5'-Deoxyadenosine + 2 Oxidized [2Fe-2S] ferredoxin (R12424, EC 2.8.1.8). Catalysed by lipoyl synthase: lipA.

Riboflavin biosynthesis, plants and bacteria, GTP => riboflavin/FMN/FAD (module M00125, partly present)
(1) GTP => 2,5-Diamino-6-(5-phospho-D-ribosylamino)pyrimidin-4(3H)-one. GTP + 4 H2O <=> Formate + 2,5-Diamino-6-(5-phospho-D-ribosylamino)pyrimidin-4(3H)-one + 2 Orthophosphate (R00425, EC 3.5.4.25). Catalysed by 3,4-dihydroxy 2-butanone 4-phosphate synthase / GTP cyclohydrolase II: ribBA (FP1589).
(2) 2,5-Diamino-6-(5-phospho-D-ribosylamino)pyrimidin-4(3H)-one => 5-Amino-6-(5'-phosphoribosylamino)uracil. 2,5-Diamino-6-(5-phospho-D-ribosylamino)pyrimidin-4(3H)-one + H2O <=> 5-Amino-6-(5'-phosphoribosylamino)uracil + Ammonia (R03459, EC 3.5.4.26). Catalysed by diaminohydroxyphosphoribosylaminopyrimidine deaminase / 5-amino-6-(5-phosphoribosylamino)uracil reductase: ribD (FP2025).
(3) 5-Amino-6-(5'-phosphoribosylamino)uracil => 5-Amino-6-(5'-phospho-D-ribitylamino)uracil. 5-Amino-6-(5'-phospho-D-ribitylamino)uracil + NADP+ <=> 5-Amino-6-(5'-phosphoribosylamino)uracil + NADPH + H+ (R03458, EC 1.1.1.193). Catalysed by diaminohydroxyphosphoribosylaminopyrimidine deaminase / 5-amino-6-(5-phosphoribosylamino)uracil reductase: ribD.
(4) 5-Amino-6-(5'-phospho-D-ribitylamino)uracil => 5-Amino-6-(1-D-ribitylamino)uracil. Reaction R07280. No gene is listed for this step.
(5) New starting compound: D-Ribulose 5-phosphate => L-3,4-Dihydroxybutan-2-one 4-phosphate. D-Ribulose 5-phosphate <=> L-3,4-Dihydroxybutan-2-one 4-phosphate + Formate (R07281, EC 4.1.99.12). Catalysed by 3,4-dihydroxy 2-butanone 4-phosphate synthase / GTP cyclohydrolase II: ribBA.
(6) 5-Amino-6-(1-D-ribitylamino)uracil + L-3,4-Dihydroxybutan-2-one 4-phosphate => 6,7-Dimethyl-8-(D-ribityl)lumazine. 5-Amino-6-(1-D-ribitylamino)uracil + L-3,4-Dihydroxybutan-2-one 4-phosphate <=> 6,7-Dimethyl-8-(D-ribityl)lumazine + 2 H2O + Orthophosphate (R04457, EC 2.5.1.78). Catalysed by 6,7-dimethyl-8-ribityllumazine synthase: ribH (FP2003).
(7) 6,7-Dimethyl-8-(D-ribityl)lumazine => Riboflavin. 2 6,7-Dimethyl-8-(D-ribityl)lumazine <=> Riboflavin + 5-Amino-6-(1-D-ribitylamino)uracil (R00066, EC 2.5.1.9). Catalysed by riboflavin synthase: ribE (FP2383).
(8) Riboflavin => FMN. ATP + Riboflavin <=> ADP + FMN (R00549, EC 2.7.1.26). Catalysed by riboflavin kinase / FMN adenylyltransferase: ribF (FP0233).
(9) FMN => FAD. ATP + FMN <=> Diphosphate + FAD (R00161, EC 2.7.7.2). Catalysed by riboflavin kinase / FMN adenylyltransferase: ribF.

Menaquinone biosynthesis, chorismate (+ polyprenyl-PP) => menaquinol (module M00116, partly present)
(1) Chorismate <=> Isochorismate. Reaction R01717. No gene is listed for this step.
(2) Isochorismate => 2-Succinyl-5-enolpyruvyl-6-hydroxy-3-cyclohexene-1-carboxylate. Isochorismate + 2-Oxoglutarate <=> 2-Succinyl-5-enolpyruvyl-6-hydroxy-3-cyclohexene-1-carboxylate + CO2 (R08165, EC 2.2.1.9). Catalysed by 2-succinyl-5-enolpyruvyl-6-hydroxy-3-cyclohexene-1-carboxylate synthase: menD (FP1676).
(3) 2-Succinyl-5-enolpyruvyl-6-hydroxy-3-cyclohexene-1-carboxylate => (1R,6R)-6-Hydroxy-2-succinylcyclohexa-2,4-diene-1-carboxylate. Reaction R08166. No gene is listed for this step.
(4) (1R,6R)-6-Hydroxy-2-succinylcyclohexa-2,4-diene-1-carboxylate => 2-Succinylbenzoate. 2-Succinylbenzoate + H2O <=> (1R,6R)-6-Hydroxy-2-succinylcyclohexa-2,4-diene-1-carboxylate (R04031, EC 4.2.1.113). Catalysed by o-succinylbenzoate synthase: menC (FP0498).
(5) 2-Succinylbenzoate => 2-Succinylbenzoyl-CoA. ATP + 2-Succinylbenzoate + CoA <=> AMP + Diphosphate + 2-Succinylbenzoyl-CoA (R04030, EC 6.2.1.26). Catalysed by o-succinylbenzoate---CoA ligase: menE (FP1601).
(6) 2-Succinylbenzoyl-CoA => 1,4-Dihydroxy-2-naphthoyl-CoA. 2-Succinylbenzoyl-CoA <=> 1,4-Dihydroxy-2-naphthoyl-CoA + H2O (R07263, EC 4.1.3.36). Catalysed by naphthoate synthase: menB (FP0478).
(7) 1,4-Dihydroxy-2-naphthoyl-CoA => 1,4-Dihydroxy-2-naphthoate. 1,4-Dihydroxy-2-naphthoyl-CoA + H2O <=> 1,4-Dihydroxy-2-naphthoate + CoA (R07262, EC 3.1.2.28). Catalysed by 1,4-dihydroxy-2-naphthoyl-CoA hydrolase: FP0659.
(8) 1,4-Dihydroxy-2-naphthoate + all-trans-Polyprenyl diphosphate => Demethylmenaquinol. all-trans-Polyprenyl diphosphate + 1,4-Dihydroxy-2-naphthoate <=> Demethylmenaquinol + Diphosphate + CO2 (R10757, EC 2.5.1.74). Catalysed by 1,4-dihydroxy-2-naphthoate polyprenyltransferase: menA (FP0479).
(9) Demethylmenaquinol => Menaquinol. Demethylmenaquinol + S-Adenosyl-L-methionine <=> Menaquinol + S-Adenosyl-L-homocysteine (R09736, EC 2.1.1.163). Catalysed by demethylmenaquinone methyltransferase / 2-methoxy-6-polyprenyl-1,4-benzoquinol methylase: ubiE (FP0327).

Cobalamin biosynthesis, cobyrinate a,c-diamide => cobalamin (module M00122, partly present)
(1) Cob(II)yrinate a,c diamide => Adenosyl cobyrinate a,c diamide. 2 ATP + 2 Cob(II)yrinate a,c diamide + [Reduced NADPH---hemoprotein reductase] <=> 2 Triphosphate + 2 Adenosyl cobyrinate a,c diamide + [Oxidized NADPH---hemoprotein reductase] (R12184, EC 2.5.1.17). Catalysed by cob(I)alamin adenosyltransferase: FP0583.
(2) Adenosyl cobyrinate a,c diamide => Adenosyl cobyrinate hexaamide. Reaction R05225. No gene is listed for this step.
(3) Adenosyl cobyrinate hexaamide => Adenosyl cobinamide. Reaction R07302. No gene is listed for this step.
(4) Adenosyl cobinamide => Adenosyl cobinamide phosphate. Adenosyl cobinamide + ATP <=> Adenosyl cobinamide phosphate + ADP (R05221, EC 2.7.1.156). Catalysed by adenosylcobinamide kinase / adenosylcobinamide-phosphate guanylyltransferase: cobU (FP1461). Alternatively: Adenosyl cobinamide + GTP <=> Adenosyl cobinamide phosphate + GDP (R06558, EC 2.7.1.156). Catalysed by adenosylcobinamide kinase / adenosylcobinamide-phosphate guanylyltransferase: cobU.
(5) Adenosyl cobinamide phosphate => Adenosine-GDP-cobinamide. Adenosyl cobinamide phosphate + GTP <=> Adenosine-GDP-cobinamide + Diphosphate (R05222, EC 2.7.7.62). Catalysed by adenosylcobinamide kinase / adenosylcobinamide-phosphate guanylyltransferase: cobU.
(6) New starting compound: Dimethylbenzimidazole => N1-(5-Phospho-alpha-D-ribosyl)-5,6-dimethylbenzimidazole. Nicotinate D-ribonucleotide + Dimethylbenzimidazole <=> Nicotinate + N1-(5-Phospho-alpha-D-ribosyl)-5,6-dimethylbenzimidazole + H+ (R04148, EC 2.4.2.21). Catalysed by nicotinate-nucleotide--dimethylbenzimidazole phosphoribosyltransferase: bluB_cobT (FP1460).
(7) N1-(5-Phospho-alpha-D-ribosyl)-5,6-dimethylbenzimidazole => alpha-Ribazole. N1-(5-Phospho-alpha-D-ribosyl)-5,6-dimethylbenzimidazole + H2O <=> alpha-Ribazole + Orthophosphate (R04594, EC 3.1.3.73). Catalysed by alpha-ribazole phosphatase: gpmA (FP1458).
(8) Adenosine-GDP-cobinamide + alpha-Ribazole => Cobamide coenzyme. Cobamide coenzyme + GMP <=> Adenosine-GDP-cobinamide + alpha-Ribazole (R05223, EC 2.7.8.26). Catalysed by adenosylcobinamide-GDP ribazoletransferase: cobS (FP1459).

Tetrahydrofolate biosynthesis, mediated by ribA and trpF, GTP => THF (module M00840, partly present)
(1) GTP => 2,5-Diamino-6-(5-phospho-D-ribosylamino)pyrimidin-4(3H)-one. Reaction R00425 (ribBA), as in step 1 of module M00125.
(2) 2,5-Diamino-6-(5-phospho-D-ribosylamino)pyrimidin-4(3H)-one => Dihydroneopterin phosphate. Reaction R11072. No gene is listed for this step.
(3) Dihydroneopterin phosphate => 7,8-Dihydroneopterin. Reaction R04621. No gene is listed for this step.
(4) 7,8-Dihydroneopterin => 6-(Hydroxymethyl)-7,8-dihydropterin. 7,8-Dihydroneopterin <=> Glycolaldehyde + 6-(Hydroxymethyl)-7,8-dihydropterin (R03504, EC 4.1.2.25). Catalysed by 7,8-dihydroneopterin aldolase/epimerase/oxygenase: folB (FP2493).
(5) 6-(Hydroxymethyl)-7,8-dihydropterin => 6-Hydroxymethyl-7,8-dihydropterin diphosphate. Reaction R03503. No gene is listed for this step.
(6) From the product of step 4: 6-(Hydroxymethyl)-7,8-dihydropterin => Dihydropteroate. 6-(Hydroxymethyl)-7,8-dihydropterin + 4-Aminobenzoate <=> Dihydropteroate + H2O (R03066, EC 2.5.1.15). Catalysed by dihydropteroate synthase: folP (FP1425).
(7) From the product of step 5: 6-Hydroxymethyl-7,8-dihydropterin diphosphate => Dihydropteroate. 6-Hydroxymethyl-7,8-dihydropterin diphosphate + 4-Aminobenzoate <=> Diphosphate + Dihydropteroate (R03067, EC 2.5.1.15). Catalysed by dihydropteroate synthase: folP.
(8) Dihydropteroate => Dihydrofolate. ATP + Dihydropteroate + L-Glutamate <=> ADP + Orthophosphate + Dihydrofolate (R02237, EC 6.3.2.12, 6.3.2.17). Catalysed by dihydrofolate synthase / folylpolyglutamate synthase: folC (FP0541).
(9) Dihydrofolate <=> Tetrahydrofolate. Tetrahydrofolate + NAD+ <=> Dihydrofolate + NADH + H+ (R00936, EC 1.5.1.3). Catalysed by dihydrofolate reductase: dfrA (FP0328). Alternatively: Tetrahydrofolate + NADP+ <=> Dihydrofolate + NADPH + H+ (R00939, EC 1.5.1.3). Catalysed by dihydrofolate reductase: dfrA.

NAD biosynthesis, tryptophan => quinolinate => NAD (module M00912, partly present)
(1) L-Tryptophan => L-Formylkynurenine. L-Tryptophan + Oxygen <=> L-Formylkynurenine (R00678, EC 1.13.11.11). Catalysed by tryptophan 2,3-dioxygenase: FP0228.
(2) L-Formylkynurenine => L-Kynurenine. Reaction R01959. No gene is listed for this step.
(3) L-Kynurenine => 3-Hydroxy-L-kynurenine. L-Kynurenine + Oxygen + NADPH + H+ <=> 3-Hydroxy-L-kynurenine + NADP+ + H2O (R01960, EC 1.14.13.9). Catalysed by kynurenine 3-monooxygenase: kmo (FP2212).
(4) 3-Hydroxy-L-kynurenine => 3-Hydroxyanthranilate. 3-Hydroxy-L-kynurenine + H2O <=> 3-Hydroxyanthranilate + L-Alanine (R02668, EC 3.7.1.3). Catalysed by kynureninase: kynU (FP2215).
(5) 3-Hydroxyanthranilate => 2-Amino-3-carboxymuconate semialdehyde. 3-Hydroxyanthranilate + Oxygen <=> 2-Amino-3-carboxymuconate semialdehyde (R02665, EC 1.13.11.6). Catalysed by 3-hydroxyanthranilate 3,4-dioxygenase: haaO (FP2235).
(6) 2-Amino-3-carboxymuconate semialdehyde => Quinolinate. Quinolinate + H2O <=> 2-Amino-3-carboxymuconate semialdehyde (R04293). Non-enzymatic.
(7) Quinolinate => Nicotinate D-ribonucleotide. Nicotinate D-ribonucleotide + Diphosphate + CO2 <=> Quinolinate + 5-Phospho-alpha-D-ribose 1-diphosphate (R03348, EC 2.4.2.19). Catalysed by nicotinate-nucleotide pyrophosphorylase (carboxylating): nadC (FP1856).
(8) Nicotinate D-ribonucleotide => Deamino-NAD+. ATP + Nicotinate D-ribonucleotide <=> Diphosphate + Deamino-NAD+ (R03005, EC 2.7.7.18). Catalysed by nicotinate-nucleotide adenylyltransferase: nadD (FP0143).
(9) Deamino-NAD+ => NAD+. ATP + Deamino-NAD+ + Ammonia <=> AMP + Diphosphate + NAD+ (R00189, EC 6.3.1.5). Catalysed by NAD+ synthase: nadE (FP2070).

Thiamine biosynthesis, prokaryotes, AIR (+ DXP/tyrosine) => TMP/TPP (module M00127, partly present)
(1) Sulfur-carrier protein => Adenylyl-[sulfur-carrier protein]. Reaction R07459. No gene is listed for this step.
(2) Adenylyl-[sulfur-carrier protein] => Thiocarboxy-[sulfur-carrier protein]. Reaction R07461. No gene is listed for this step.
(3) New starting compound: L-Tyrosine => Iminoglycine. L-Tyrosine + S-Adenosyl-L-methionine + Reduced acceptor <=> Iminoglycine + 4-Cresol + 5'-Deoxyadenosine + L-Methionine + Acceptor (R10246, EC 4.1.99.19). Catalysed by 2-iminoacetate synthase: thiH (FP0433).
(4) 1-Deoxy-D-xylulose 5-phosphate + Iminoglycine + Thiocarboxy-[sulfur-carrier protein] => 2-[(2R,5Z)-2-Carboxy-4-methylthiazol-5(2H)-ylidene]ethyl phosphate. 1-Deoxy-D-xylulose 5-phosphate + Iminoglycine + Thiocarboxy-[sulfur-carrier protein] <=> 2-[(2R,5Z)-2-Carboxy-4-methylthiazol-5(2H)-ylidene]ethyl phosphate + Sulfur-carrier protein + 2 H2O (R10247, EC 2.8.1.10). Catalysed by thiazole synthase: thiG (FP0432).
(5) 2-[(2R,5Z)-2-Carboxy-4-methylthiazol-5(2H)-ylidene]ethyl phosphate => 2-(2-Carboxy-4-methylthiazol-5-yl)ethyl phosphate. Reaction R09977. No gene is listed for this step.
(6) New starting compound: Aminoimidazole ribotide => 4-Amino-2-methyl-5-(phosphooxymethyl)pyrimidine. Aminoimidazole ribotide + S-Adenosyl-L-methionine <=> 4-Amino-2-methyl-5-(phosphooxymethyl)pyrimidine + 5'-Deoxyadenosine + L-Methionine + Formate + CO (R03472, EC 4.1.99.17). Catalysed by phosphomethylpyrimidine synthase: thiC (FP0428).
(7) 4-Amino-2-methyl-5-(phosphooxymethyl)pyrimidine => 4-Amino-5-hydroxymethyl-2-methylpyrimidine diphosphate. ATP + 4-Amino-2-methyl-5-(phosphooxymethyl)pyrimidine <=> ADP + 4-Amino-5-hydroxymethyl-2-methylpyrimidine diphosphate (R04509, EC 2.7.4.7). Catalysed by hydroxymethylpyrimidine/phosphomethylpyrimidine kinase: thiD (FP0430).
(8) 4-Amino-5-hydroxymethyl-2-methylpyrimidine diphosphate + 2-(2-Carboxy-4-methylthiazol-5-yl)ethyl phosphate => Thiamin monophosphate. 4-Amino-5-hydroxymethyl-2-methylpyrimidine diphosphate + 2-(2-Carboxy-4-methylthiazol-5-yl)ethyl phosphate <=> Thiamin monophosphate + Diphosphate + CO2 (R10712, EC 2.5.1.3). Catalysed by thiamine-phosphate pyrophosphorylase: thiE1 (FP0429), thiE2 (FP0431).
(9) Thiamin monophosphate => Thiamin diphosphate. ATP + Thiamin monophosphate <=> ADP + Thiamin diphosphate (R00617, EC 2.7.4.16). Catalysed by thiamine-monophosphate kinase: thiL (FP2326).

De novo pyrimidine biosynthesis, glutamine (+ PRPP) => UMP (module M00051, partly present)
(1) L-Glutamine => Carbamoyl phosphate. 2 ATP + L-Glutamine + HCO3- + H2O <=> 2 ADP + Orthophosphate + L-Glutamate + Carbamoyl phosphate (R00575, EC 6.3.5.5). Catalysed by carbamoyl-phosphate synthase large subunit: FP1282, carB (FP1988); carbamoyl-phosphate synthase small subunit: carA (FP1311).
(2) Carbamoyl phosphate => N-Carbamoyl-L-aspartate. Carbamoyl phosphate + L-Aspartate <=> Orthophosphate + N-Carbamoyl-L-aspartate (R01397, EC 2.1.3.2). Catalysed by aspartate carbamoyltransferase catalytic subunit: pyrB (FP1795).
(3) N-Carbamoyl-L-aspartate => (S)-Dihydroorotate. (S)-Dihydroorotate + H2O <=> N-Carbamoyl-L-aspartate (R01993, EC 3.5.2.3). Catalysed by dihydroorotase: pyrC1 (FP0164), pyrC2 (FP1094).
(4) (S)-Dihydroorotate => Orotate. (S)-Dihydroorotate + Quinone <=> Orotate + Hydroquinone (R01868, EC 1.3.5.2). Catalysed by dihydroorotate dehydrogenase: pyrD (FP1822).
(5) Orotate + 5-Phospho-alpha-D-ribose 1-diphosphate => Orotidine 5'-phosphate. Orotidine 5'-phosphate + Diphosphate <=> Orotate + 5-Phospho-alpha-D-ribose 1-diphosphate (R01870, EC 2.4.2.10). Catalysed by orotate phosphoribosyltransferase: pyrE (FP0663).
(6) Orotidine 5'-phosphate => UMP. Orotidine 5'-phosphate <=> UMP + CO2 (R00965, EC 4.1.1.23). Catalysed by orotidine-5'-phosphate decarboxylase: pyrF (FP0537).

Pimeloyl-ACP biosynthesis, BioC-BioH pathway, malonyl-ACP => pimeloyl-ACP (module M00572, partly present)
(1) Malonyl-[acyl-carrier protein] => Malonyl-[acp] methyl ester. Reaction R09543. No gene is listed for this step.
(2) Malonyl-[acp] methyl ester => 3-Ketoglutaryl-[acp] methyl ester. Malonyl-[acp] methyl ester + Malonyl-[acyl-carrier protein] <=> 3-Ketoglutaryl-[acp] methyl ester + CO2 + Acyl-carrier protein (R10115, EC 2.3.1.179, 2.3.1.41). Catalysed by 3-oxoacyl-[acyl-carrier-protein] synthase I: FP2265, FP2269, fabB (FP2284); 3-oxoacyl-[acyl-carrier-protein] synthase II: fabF (FP0201).
(3) 3-Ketoglutaryl-[acp] methyl ester => 3-Hydroxyglutaryl-[acp] methyl ester. 3-Ketoglutaryl-[acp] methyl ester + NADPH + H+ <=> 3-Hydroxyglutaryl-[acp] methyl ester + NADP+ (R10116, EC 1.1.1.100). Catalysed by 3-oxoacyl-[acyl-carrier protein] reductase: FP0964, FP2285.
(4) 3-Hydroxyglutaryl-[acp] methyl ester => Enoylglutaryl-[acp] methyl ester. 3-Hydroxyglutaryl-[acp] methyl ester <=> Enoylglutaryl-[acp] methyl ester + H2O (R10117, EC 4.2.1.59). Catalysed by 3-hydroxyacyl-[acyl-carrier-protein] dehydratase: FP2259.
(5) Enoylglutaryl-[acp] methyl ester => Glutaryl-[acp] methyl ester. Reaction R10118. No gene is listed for this step.
(6) Glutaryl-[acp] methyl ester => 3-Ketopimeloyl-[acp] methyl ester. Glutaryl-[acp] methyl ester + Malonyl-[acyl-carrier protein] <=> 3-Ketopimeloyl-[acp] methyl ester + CO2 + Acyl-carrier protein (R10119, EC 2.3.1.179, 2.3.1.41). Catalysed by 3-oxoacyl-[acyl-carrier-protein] synthase I: FP2265, FP2269, fabB; 3-oxoacyl-[acyl-carrier-protein] synthase II: fabF.
(7) 3-Ketopimeloyl-[acp] methyl ester => 3-Hydroxypimeloyl-[acp] methyl ester. 3-Ketopimeloyl-[acp] methyl ester + NADPH + H+ <=> 3-Hydroxypimeloyl-[acp] methyl ester + NADP+ (R10120, EC 1.1.1.100). Catalysed by 3-oxoacyl-[acyl-carrier protein] reductase: FP0964, FP2285.
(8) 3-Hydroxypimeloyl-[acp] methyl ester => Enoylpimeloyl-[acp] methyl ester. 3-Hydroxypimeloyl-[acp] methyl ester <=> Enoylpimeloyl-[acp] methyl ester + H2O (R10121, EC 4.2.1.59). Catalysed by 3-hydroxyacyl-[acyl-carrier-protein] dehydratase: FP2259.
(9) Enoylpimeloyl-[acp] methyl ester => Pimeloyl-[acyl-carrier protein] methyl ester. Reaction R10122. No gene is listed for this step.
(10) Pimeloyl-[acyl-carrier protein] methyl ester => Pimeloyl-[acyl-carrier protein]. Reaction R09725. No gene is listed for this step.

C1-unit interconversion, prokaryotes (module M00140, partly present)
(1) Tetrahydrofolate => 5,10-Methylenetetrahydrofolate. 5,10-Methylenetetrahydrofolate + Glycine + H2O <=> Tetrahydrofolate + L-Serine (R00945, EC 2.1.2.1). Catalysed by glycine hydroxymethyltransferase: glyA (FP0681).
(2) 5,10-Methylenetetrahydrofolate <=> 5,10-Methenyltetrahydrofolate. 5,10-Methylenetetrahydrofolate + NADP+ <=> 5,10-Methenyltetrahydrofolate + NADPH (R01220, EC 1.5.1.5). Catalysed by methylenetetrahydrofolate dehydrogenase (NADP+) / methenyltetrahydrofolate cyclohydrolase: folD (FP1475).
(3) 5,10-Methenyltetrahydrofolate <=> 10-Formyltetrahydrofolate. 5,10-Methenyltetrahydrofolate + H2O <=> 10-Formyltetrahydrofolate + H+ (R01655, EC 3.5.4.9). Catalysed by methylenetetrahydrofolate dehydrogenase (NADP+) / methenyltetrahydrofolate cyclohydrolase: folD.
(4) 10-Formyltetrahydrofolate => Tetrahydrofolate. Reaction R00943. No gene is listed for this step.

Further reactions
2-Methoxy-6-all-trans-polyprenyl-1,4-benzoquinol => 5-Methoxy-2-methyl-3-(all-trans-polyprenyl)benzene-1,4-diol. S-Adenosyl-L-methionine + 2-Methoxy-6-all-trans-polyprenyl-1,4-benzoquinol <=> S-Adenosyl-L-homocysteine + 5-Methoxy-2-methyl-3-(all-trans-polyprenyl)benzene-1,4-diol (R09737, EC 2.1.1.201). Catalysed by demethylmenaquinone methyltransferase / 2-methoxy-6-polyprenyl-1,4-benzoquinol methylase: ubiE.
Coproporphyrin III => Fe-coproporphyrin III. Fe-coproporphyrin III + 2 H+ <=> Coproporphyrin III + Fe2+ (R11329, EC 4.99.1.9). Catalysed by protoporphyrin/coproporphyrin ferrochelatase: hemH.
D-Fructose 6-phosphate => D-Mannose 6-phosphate. D-Mannose 6-phosphate <=> D-Fructose 6-phosphate (R00772, EC 5.3.1.8). Catalysed by mannose-6-phosphate isomerase: manA (FP1789).
UDP-glucose => UDP-glucuronate. UDP-glucose + H2O + 2 NAD+ <=> UDP-glucuronate + 2 NADH + 2 H+ (R00286, EC 1.1.1.22). Catalysed by UDPglucose 6-dehydrogenase: ugd (FP1295).
2-Oxo-3-hydroxy-4-phosphobutanoate <=> O-Phospho-4-hydroxy-L-threonine. O-Phospho-4-hydroxy-L-threonine + 2-Oxoglutarate <=> 2-Oxo-3-hydroxy-4-phosphobutanoate + L-Glutamate (R05085, EC 2.6.1.52). Catalysed by phosphoserine aminotransferase: serC (FP0640).
3-Amino-2-oxopropyl phosphate => Pyridoxine phosphate. 3-Amino-2-oxopropyl phosphate + 1-Deoxy-D-xylulose 5-phosphate <=> Pyridoxine phosphate + Orthophosphate + 2 H2O (R05838, EC 2.6.99.2). Catalysed by pyridoxine 5-phosphate synthase: pdxJ (FP2091).
Pyridoxine phosphate => Pyridoxal phosphate. Pyridoxine phosphate + Oxygen <=> Hydrogen peroxide + Pyridoxal phosphate (R00278, EC 1.4.3.5). Catalysed by pyridoxamine 5'-phosphate oxidase: pdxH (FP1704).
Thiamine => Thiamin diphosphate. ATP + Thiamine <=> AMP + Thiamin diphosphate (R00619, EC 2.7.6.2). Catalysed by thiamine pyrophosphokinase: FP1767.
3-Aminopropanal => beta-Alanine. 3-Aminopropanal + NAD+ + H2O <=> beta-Alanine + NADH + H+ (R00904, EC 1.2.1.3). Catalysed by aldehyde dehydrogenase (NAD+): aldH (FP0888), pcd (FP2325).
8-Amino-7-(carboxyamino)nonanoate => Dethiobiotin. 8-Amino-7-(carboxyamino)nonanoate + ATP <=> Dethiobiotin + ADP + Orthophosphate (R12934, EC 6.3.3.3). Catalysed by dethiobiotin synthetase: bioD.
Chorismate => 4-Amino-4-deoxychorismate. Chorismate + L-Glutamine <=> 4-Amino-4-deoxychorismate + L-Glutamate (R01716, EC 2.6.1.85). Catalysed by para-aminobenzoate synthetase component I: pabB (FP1625).
Heme => Heme O. Heme + H2O + trans,trans-Farnesyl diphosphate <=> Heme O + Diphosphate (R07411, EC 2.5.1.141). Catalysed by heme o synthase: cyoE (FP2106).
Heme O => Heme A. Heme O + H2O + 2 Acceptor <=> Heme A + 2 Reduced acceptor (R07412, EC 1.17.99.9). Catalysed by heme a synthase: ctaA (FP1645).
GTP => 7,8-Dihydroneopterin 3'-triphosphate. GTP + H2O <=> 7,8-Dihydroneopterin 3'-triphosphate + Formate (R00424, EC 3.5.4.16). Catalysed by GTP cyclohydrolase IA: folE2 (FP0597), folE1 (FP0634).
7,8-Dihydroneopterin 3'-triphosphate => 6-Pyruvoyltetrahydropterin. 7,8-Dihydroneopterin 3'-triphosphate <=> 6-Pyruvoyltetrahydropterin + Triphosphate (R04286, EC 4.2.3.12). Catalysed by 6-pyruvoyltetrahydropterin/6-carboxytetrahydropterin synthase: ygcM (FP1791), FP2248.
4-Methyl-5-(2-phosphooxyethyl)thiazole + 4-Amino-5-hydroxymethyl-2-methylpyrimidine diphosphate => Thiamin monophosphate. 4-Amino-5-hydroxymethyl-2-methylpyrimidine diphosphate + 4-Methyl-5-(2-phosphooxyethyl)thiazole <=> Diphosphate + Thiamin monophosphate (R03223, EC 2.5.1.3). Catalysed by thiamine-phosphate pyrophosphorylase: thiE1, thiE2.
NAD+ => NADP+. ATP + NAD+ <=> ADP + NADP+ (R00104, EC 2.7.1.23). Catalysed by NAD+ kinase: ppnK (FP2093).
Dihydrofolate <=> Folate. Dihydrofolate + NAD+ <=> Folate + NADH + H+ (R02235, EC 1.5.1.3). Catalysed by dihydrofolate reductase: dfrA.
Folate => Tetrahydrofolate. Tetrahydrofolate + 2 NAD+ <=> Folate + 2 NADH + 2 H+ (R00937, EC 1.5.1.3). Catalysed by dihydrofolate reductase: dfrA.
Tetrahydrofolate <=> THF-L-glutamate. ATP + Tetrahydrofolate + L-Glutamate <=> ADP + Orthophosphate + THF-L-glutamate (R00942, EC 6.3.2.17). Catalysed by dihydrofolate synthase / folylpolyglutamate synthase: folC.
Folate => Tetrahydrofolate. Tetrahydrofolate + 2 NADP+ <=> Folate + 2 NADPH + 2 H+ (R00940, EC 1.5.1.3). Catalysed by dihydrofolate reductase: dfrA.
Dihydrofolate <=> Folate. Dihydrofolate + NADP+ <=> Folate + NADPH + H+ (R02236, EC 1.5.1.3). Catalysed by dihydrofolate reductase: dfrA.
4-Amino-5-hydroxymethyl-2-methylpyrimidine => 4-Amino-2-methyl-5-(phosphooxymethyl)pyrimidine. ATP + 4-Amino-5-hydroxymethyl-2-methylpyrimidine <=> ADP + 4-Amino-2-methyl-5-(phosphooxymethyl)pyrimidine (R03471, EC 2.7.1.49). Catalysed by hydroxymethylpyrimidine/phosphomethylpyrimidine kinase: thiD.
Enzyme N6-(dihydrolipoyl)lysine <=> Enzyme N6-(lipoyl)lysine. Enzyme N6-(dihydrolipoyl)lysine + NAD+ <=> Enzyme N6-(lipoyl)lysine + NADH + H+ (R07618, EC 1.8.1.4). Catalysed by dihydrolipoyl dehydrogenase: lpdA2 (FP0706), lpdA1 (FP1735).
L-Methionine => S-Adenosyl-L-methionine. Orthophosphate + Diphosphate + S-Adenosyl-L-methionine <=> ATP + L-Methionine + H2O (R00177, EC 2.5.1.6). Catalysed by S-adenosylmethionine synthetase: metK (FP0268).
Cob(I)alamin => Cobamide coenzyme. ATP + Cob(I)alamin <=> Triphosphate + Cobamide coenzyme (R01492, EC 2.5.1.17). Catalysed by cob(I)alamin adenosyltransferase: FP0583.
3-(4-Hydroxyphenyl)pyruvate => Homogentisate. 3-(4-Hydroxyphenyl)pyruvate + Oxygen <=> Homogentisate + CO2 (R02521, EC 1.13.11.27). Catalysed by 4-hydroxyphenylpyruvate dioxygenase: hppD (FP0226).
L-Cysteine => [Enzyme]-S-sulfanylcysteine. [Enzyme]-cysteine + L-Cysteine <=> [Enzyme]-S-sulfanylcysteine + L-Alanine (R07460, EC 2.8.1.7). Catalysed by cysteine desulfurase: FP0708.
7,8-Dihydrobiopterin => Tetrahydrobiopterin. Tetrahydrobiopterin + NADP+ <=> 7,8-Dihydrobiopterin + NADPH + H+ (R11765, EC 1.5.1.3). Catalysed by dihydrofolate reductase: dfrA.
THF-polyglutamate <=> THF-polyglutamate. ATP + THF-polyglutamate(n) + L-Glutamate <=> ADP + Orthophosphate + THF-polyglutamate(n+1) (R04241, EC 6.3.2.17). Catalysed by dihydrofolate synthase / folylpolyglutamate synthase: folC.

Modules complete in this genome
Adenine ribonucleotide biosynthesis, IMP => ADP,ATP (M00049)
Pyrimidine ribonucleotide biosynthesis, UMP => UDP/UTP,CDP/CTP (M00052)
Pantothenate biosynthesis, valine/L-aspartate => pantothenate (M00119)
Coenzyme A biosynthesis, pantothenate => CoA (M00120)
Heme biosynthesis, plants and bacteria, glutamate => heme (M00121)
Biotin biosynthesis, pimeloyl-ACP/CoA => biotin (M00123)
Lipoic acid biosynthesis, plants and bacteria, octanoyl-ACP => dihydrolipoyl-E2/H (M00881)
